One subsystem of W298_S161.asm1 (Gibbons-Lab/2023_cdiff_venturelli), a genome-scale metabolic model of an organism or community that the file does not name: 4 reactions and 3 genes.
The model file names no subsystems; reactions are grouped by the subsystem or pathway that their identifiers have in BiGG, VMH, KEGG or MetaCyc, so a group may be only a fragment of its pathway.

1. Dihydropyrimidinase (dihydrothymine), EC 3.5.2.2
   5,6-Dihydrothymine + H2O => 3-Ureidoisobutyrate + H+  (cytosol)
   Genes: W298_S161_k141_57_2 or W298_S161_k141_80_121

2. Beta-ureidopropionase (D-3-amino-isobutanoate forming)
   3-Ureidoisobutyrate + H2O + 2 H+ => D-3-Amino-isobutanoate + CO2 + Ammonium  (cytosol)
   Genes: W298_S161_k141_53_123

3. Dihydrouracil dehydrogenase (NADP), EC 1.3.1.2
   5,6-dihydrouracil + NADP+ <=> H+ + NADPH + Uracil  (cytosol)

4. Dihydrothymin dehydrogenase (NADP), EC 1.3.1.2
   5,6-Dihydrothymine + NADP+ <=> H+ + NADPH + Thymine  (cytosol)

Subsystem: Pyrimidine catabolism